EMBL GEMs Lactococcus lactis subsp lactis Il1403 IL1403: Citric Acid Cycle
Organism: Lactococcus lactis subsp lactis Il1403 IL1403
8 reactions and 7 genes.
The model file names no subsystems; reactions are grouped by the subsystem or pathway that their identifiers have in BiGG, VMH, KEGG or MetaCyc, so a group may be only a fragment of its pathway.

reaction | equation | compartment | EC | gene rule | PMID
FRD | FADH2 + Fumarate => FAD + Succinate | cytosol | 1.3.5.1 | - | -
Aconitase | Citrate <=> Isocitrate | cytosol | 4.2.1.3 | NP_266827.1 | -
Aconitase (half-reaction B, Isocitrate hydro-lyase) | Cis-Aconitate + H2O <=> Isocitrate | cytosol | 4.2.1.3 | NP_266827.1 | -
Isocitrate dehydrogenase (NADP) | Isocitrate + NADP+ <=> 2-Oxoglutarate + CO2 + NADPH | cytosol | 1.1.1.42 | NP_266828.1 | -
2 oxoglutarate decarboxylase | 2-Oxoglutarate + H+ => CO2 + Succinic semialdehyde | cytosol | 4.1.1.71 | NP_266887.1 | -
Aconitase (half-reaction A, Citrate hydro-lyase) | Citrate <=> Cis-Aconitate + H2O | cytosol | 4.2.1.3 | NP_266827.1 | -
Citrate lyase | Citrate => Acetate + Oxaloacetate | cytosol | 4.1.3.6 | NP_267345.1 and NP_267346.1 and NP_267347.1 | -
Citrate synthase | Acetyl-CoA + H2O + Oxaloacetate => Citrate + CoA + H+ | cytosol | 2.3.3.3 | NP_266826.2 | -